EMBL GEMs Rikenella microfusus DSM 15922: Lipopolysaccharide Biosynthesis / Recycling
Organism: Rikenella microfusus DSM 15922
21 reactions and 13 genes.
The model file names no subsystems; reactions are grouped by the subsystem or pathway that their identifiers have in BiGG, VMH, KEGG or MetaCyc, so a group may be only a fragment of its pathway.

1. 3-deoxy -D-manno-octulosonic -acid 8-phosphate synthase (KDOPS), EC 2.5.1.55
   D-Arabinose 5-phosphate + H2O + Phosphoenolpyruvate -> 3-Deoxy-D-manno-octulosonate 8-phosphate + Phosphate  (cytosol)
   Genes: WP_084135120.1

2. 3-deoxy-manno-octulosonate-8-phosphatase (KDOPP), EC 3.1.3.45
   H2O + 3-Deoxy-D-manno-octulosonate 8-phosphate -> 3-Deoxy-D-manno-2-octulosonate + Phosphate  (cytosol)
   Genes: RIKMI_RS0109750

3. 3-deoxy-manno-octulosonate cytidylyltransferase (KDOCT2), EC 2.7.7.38
   CTP + 3-Deoxy-D-manno-2-octulosonate -> CMP-3-deoxy-D-manno-octulosonate + Diphosphate  (cytosol)
   Genes: kdsB

4. 3-deoxy-D-manno-octulosonic acid transferase (MOAT), EC 2.4.99.12
   CMP-3-deoxy-D-manno-octulosonate + 2,3,2'3'-Tetrakis(beta-hydroxymyristoyl)-D-glucosaminyl-1,6-beta-D-glucosamine 1,4'-bisphosphate -> CMP + H+ + KDO-lipid IV(A)  (cytosol)
   Genes: RIKMI_RS0106575

5. 3-deoxy-D-manno-octulosonic acid transferase (MOAT2), EC 2.4.99.13
   CMP-3-deoxy-D-manno-octulosonate + KDO-lipid IV(A) -> CMP + H+ + KDO(2)-lipid IV(A)  (cytosol)
   Genes: RIKMI_RS0106575

6. Endotoxin Synthesis (lauroyl transferase) (EDTXS1), EC 2.3.1.241
   Dodecanoyl-ACP (n-C12:0ACP) + KDO(2)-lipid IV(A) -> Acyl carrier protein + KDO(2)-lipid IV(A) with laurate  (cytosol)
   Genes: WP_051214328.1

7. UDP-N-acetylglucosamine acyltransferase (UAGAAT), EC 2.3.1.129
   (R)-3-Hydroxytetradecanoyl-[acyl-carrier protein] + UDP-N-acetyl-D-glucosamine <-> Acyl carrier protein + UDP-3-O-(3-hydroxytetradecanoyl)-N-acetylglucosamine  (cytosol)
   Genes: lpxA or (RIKMI_RS0106355 and lpxA)

8. UDP-3-O-acetylglucosamine deacetylase (UHGADA), EC 3.5.1.108
   H2O + UDP-3-O-(3-hydroxytetradecanoyl)-N-acetylglucosamine -> Acetate + UDP-3-O-(3-hydroxytetradecanoyl)-D-glucosamine  (cytosol)
   Genes: RIKMI_RS0107650

9. UDP-3-O-(3-hydroxymyristoyl)glucosamine acyltransferase (U23GAAT), EC 2.3.1.191
   (R)-3-Hydroxytetradecanoyl-[acyl-carrier protein] + UDP-3-O-(3-hydroxytetradecanoyl)-D-glucosamine -> Acyl carrier protein + H+ + UDP-2,3-bis(3-hydroxytetradecanoyl)glucosamine  (cytosol)
   Genes: lpxD

10. Lipid A disaccaride synthase (LPADSS), EC 2.4.1.182
   2,3-Bis(3-hydroxytetradecanoyl)-beta-D-glucosaminyl 1-phosphate + UDP-2,3-bis(3-hydroxytetradecanoyl)glucosamine -> H+ + Lipid A Disaccharide + UDP  (cytosol)
   Genes: lpxB

11. Tetraacyldisaccharide 4'kinase (TDSK), EC 2.7.1.130
   ATP + Lipid A Disaccharide -> ADP + H+ + 2,3,2'3'-Tetrakis(beta-hydroxymyristoyl)-D-glucosaminyl-1,6-beta-D-glucosamine 1,4'-bisphosphate  (cytosol)
   Genes: WP_051214555.1

12. UDP-sugar hydrolase (USHD), EC 3.6.1.54
   H2O + UDP-2,3-bis(3-hydroxytetradecanoyl)glucosamine -> 2 H+ + 2,3-Bis(3-hydroxytetradecanoyl)-beta-D-glucosaminyl 1-phosphate + UMP  (cytosol)

13. Endotoxin Synthesis (myristoyl transferase) (EDTXS2), EC 2.3.1.243
   KDO(2)-lipid IV(A) with laurate + Myristoyl-ACP (n-C14:0ACP) -> Acyl carrier protein + KDO(2)-lipid (A)  (cytosol)

14. Lipid A transport via ABC system (periplasm) (LIPAabcpp)
   ATP [cytosol] + H2O [cytosol] + KDO(2)-lipid (A) [cytosol] -> ADP [cytosol] + H+ [cytosol] + Phosphate [cytosol] + KDO(2)-lipid (A) [periplasm]
   Genes: RIKMI_RS0107160

15. Phosphoethanolamine transferase (c-C16:1) (PETNT161pp)
   KDO(2)-lipid (A) + Phosphatidylethanolamine (dihexadec-9enoyl, n-C16:1) -> 1,2-Diacyl-sn-glycerol (dihexadec-9-enoyl, n-C16:1) + Phosphoethanolamine KDO(2)-lipid (A)  (periplasm)
   Genes: RIKMI_RS0104945

16. Phosphoethanolamine lipid A transport via vector (periplasm to extracellular) (ENLIPAtex)
   Phosphoethanolamine KDO(2)-lipid (A) [periplasm] -> Phosphoethanolamine KDO(2)-lipid (A) [extracellular space]

17. Phosphoethanolamine transferase (c-C16:1) (PETNT181pp)
   KDO(2)-lipid (A) + Phosphatidylethanolamine (dioctadec-11-enoyl, n-C18:1) -> 1,2-Diacyl-sn-glycerol (dioctadec-11-enoyl, n-C18:1) + Phosphoethanolamine KDO(2)-lipid (A)  (periplasm)
   Genes: RIKMI_RS0104945

18. Galactosyltransferase LPS O antigen biosynthesis (OGLT)
   Undecaprenyl phosphate + UDPgalactose -> UMP + Undecaprenyl-diphosphate-galactose  (cytosol)

19. Rhamnosyl transferase LPS O antigen biosynthesis (ORLT)
   DTDP-L-rhamnose + Undecaprenyl-diphosphate-galactose -> DTDP + H+ + Undecaprenyl-diphosphate-galactose-rhamnose  (cytosol)

20. Mannosyl transferase LPS O antigen biosynthesis (OMLT)
   GDP-D-mannose + Undecaprenyl-diphosphate-galactose-rhamnose -> GDP + H+ + Undecaprenyl-diphosphate-galactose-rhamnose-mannose  (cytosol)

21. Abequosyl transferase LPS O antigen biosynthesis (OALT)
   Undecaprenyl-diphosphate-galactose-rhamnose-mannose + CDP-abequose -> CDP + H+ + Undecaprenyl diphosphate galactose-rhamnose-mannose-abequose  (cytosol)